AGORA2 Escherichia coli KTE139: Glycolysis/gluconeogenesis
Organism: Escherichia coli KTE139
38 reactions and 69 genes.

1. 6-phospho-beta-glucosidase (6PHBG), EC 3.2.1.86
   H2O + Salicin 6-phosphate -> 2-(Hydroxymethyl)phenol + D-Glucose 6-phosphate  (cytosol)
   Genes: WK3_RS08540 or WP_000078748.1 or WK3_RS04160 or WP_001296350.1 or WP_000643260.1

2. alpha-D-Glucose 6-phosphate ketol-isomerase (G6PI), EC 5.3.1.9
   D-Glucose 6-phosphate <-> beta-D-glucose 6-phosphate  (cytosol)
   Genes: WP_000789981.1 or WK3_RS02560

3. beta-D-Glucose 6-phosphate ketol-isomerase (G6PI3), EC 5.3.1.9
   beta-D-glucose 6-phosphate <-> D-Fructose 6-phosphate  (cytosol)
   Genes: WP_000789981.1 or WK3_RS02560

4. Phosphofructokinase (PFK), EC 2.7.1.11
   ATP + D-Fructose 6-phosphate -> ADP + D-Fructose 1,6-bisphosphate + H+  (cytosol)
   Genes: 1169389.3.1788_23.peg or 1169389.3.4079_22.peg

5. Fructose-Bisphosphate Aldolase (FBA), EC 4.1.2.13
   D-Fructose 1,6-bisphosphate <-> Dihydroxyacetone phosphate + Glyceraldehyde 3-phosphate  (cytosol)
   Genes: 1169389.3.2218_4.peg or 1169389.3.2968_5.peg or 1169389.3.3591_5.peg

6. Triose-Phosphate Isomerase (TPI), EC 5.3.1.1
   Dihydroxyacetone phosphate <-> Glyceraldehyde 3-phosphate  (cytosol)
   Genes: 1169389.3.4082_45.peg

7. Glyceraldehyde-3-Phosphate Dehydrogenase (GAPD), EC 1.2.1.12, 1.2.1.59
   Glyceraldehyde 3-phosphate + NAD+ + phosphate <-> 3-Phospho-D-glyceroyl phosphate + H+ + NADH  (cytosol)
   Genes: 1169389.3.1534_11.peg

8. Acylphosphatase (ACYP), EC 3.6.1.7
   3-Phospho-D-glyceroyl phosphate + H2O -> 3-Phospho-D-glycerate + H+ + phosphate  (cytosol)
   Genes: WK3_RS17330

9. Phosphoglycerate Kinase (PGK), EC 2.7.2.3
   3-Phospho-D-glycerate + ATP <-> 3-Phospho-D-glyceroyl phosphate + ADP  (cytosol)
   Genes: 1169389.3.2969_30.peg

10. Diphosphoglyceromutase (DPGM), EC 5.4.2.4
   3-Phospho-D-glyceroyl phosphate <-> 2,3-bisphosphonato-D-glycerate(5-) + H+  (cytosol)
   Genes: WK3_RS12255

11. Phosphoglycerate Mutase (PGM), EC 5.4.2.1, 5.4.2.11, 5.4.2.12
   D-Glycerate 2-phosphate <-> 3-Phospho-D-glycerate  (cytosol)
   Genes: 1169389.3.73_33.peg or 1169389.3.865_33.peg

12. Fructose-Bisphosphatase (FBP), EC 3.1.3.11
   D-Fructose 1,6-bisphosphate + H2O -> D-Fructose 6-phosphate + phosphate  (cytosol)
   Genes: 1169389.3.2978_10.peg or 1169389.3.4088_10.peg or 1169389.3.4439_8.peg

13. Glucose-6-Phosphate Isomerase (PGI), EC 5.3.1.9
   D-Glucose 6-phosphate <-> D-Fructose 6-phosphate  (cytosol)
   Genes: 1169389.3.4190_27.peg

14. phosphoglucomutase (PGMT2), EC 5.4.2.2
   beta D-Glucose 1-phosphate <-> beta-D-glucose 6-phosphate  (cytosol)
   Genes: (WP_000775774.1 or WK3_RS15615) or (WP_000775774.1 or WK3_RS15615)

15. Phosphoglucomutase (PGMT), EC 5.4.2.2, 5.4.2.5, 5.4.2.8
   D-Glucose 1-phosphate <-> D-Glucose 6-phosphate  (cytosol)
   Genes: WK3_RS18660 or (WP_000775774.1 or WK3_RS15615)

16. Salicin 6 phosphate glucohydrolase (6PHBG2), EC 3.2.1.86
   H2O + Salicin 6-phosphate -> 2-(Hydroxymethyl)phenol + beta-D-glucose 6-phosphate  (cytosol)
   Genes: (WP_000643260.1 or WP_000078748.1 or WK3_RS08540 or WK3_RS04160 or WP_001296350.1) or (WP_000643260.1 or WP_000078748.1 or WK3_RS08540 or WK3_RS04160 or WP_001296350.1)

17. Arbutin 6-phosphate glucohydrolase (AB6PGH), EC 3.2.1.86
   Arbutin 6-phosphate + H2O -> D-Glucose 6-phosphate + Hydroquinone  (cytosol)
   Genes: WP_000643260.1 or WP_000078748.1 or WK3_RS08540 or WP_001296350.1 or WK3_RS04160

18. Arbutin 6-phosphate glucohydrolase (AB6PGH2), EC 3.2.1.86
   Arbutin 6-phosphate + H2O -> beta-D-glucose 6-phosphate + Hydroquinone  (cytosol)
   Genes: (WP_000643260.1 or WK3_RS04160 or WP_001296350.1 or WP_000078748.1 or WK3_RS08540) or (WP_000078748.1 or WK3_RS08540 or WP_001296350.1 or WK3_RS04160 or WP_000643260.1)

19. alpha-D-Hexose 1-phosphate 1,6-phosphomutase (AHPPM)
   alpha-D-Hexose 1-phosphate <-> alpha-D-Hexose 6-phosphate  (cytosol)
   Genes: WP_000775774.1 or WK3_RS15615

20. alcohol dehydrogenase (ethanol) (ALCD2x), EC 1.1.1.1, 1.1.1.71
   Ethanol + NAD+ <-> Acetaldehyde + H+ + NADH  (cytosol)
   Genes: (WP_000061766.1 or WK3_RS01200 or WK3_RS04875 or WK3_RS15000 or WP_000234742.1 or WK3_RS20590 or WP_000646085.1 or WK3_RS18720 or WP_001058819.1 or WP_000645210.1 or WK3_RS15985) or (WK3_RS01200 or WK3_RS04875 or WP_000061766.1 or WK3_RS20590 or WK3_RS18720 or WP_000646085.1 or WP_000234742.1 or WK3_RS15000 or WP_000645210.1 or WP_001058819.1 or WK3_RS15985)

21. Aldehyde Dehydrogenase (Acetaldehyde, NAD) (ALDD2x), EC 1.2.1.3, 1.2.1.5
   Acetaldehyde + H2O + NAD+ -> Acetate + 2 H+ + NADH  (cytosol)
   Genes: WP_000153502.1 or WP_000183978.1 or WP_000115931.1

22. Acetyl Coenzyme A Synthetase (ACS), EC 6.2.1.1
   Acetate + ATP + CoA -> Acetyl-CoA + AMP + Diphosphate  (cytosol)
   Genes: WP_000078193.1 or WK3_RS02265

23. pyruvate dehydrogenase (dihydrolipoamide) reversible (PDHbr), EC 2.3.1.12
   S-Acetyldihydrolipoamide + CoA <-> Acetyl-CoA + dihydrolipoamide  (cytosol)
   Genes: WK3_RS21560

24. pyruvate dehydrogenase (dihydrolipoamide dehydrogenase) (PDHc), EC 1.8.1.4
   dihydrolipoamide + NAD+ -> H+ + lipoamide + NADH  (cytosol)
   Genes: WK3_RS21555 or WK3_RS02380 or WK3_RS21555 or WK3_RS20705

25. aldehyde dehydrogenase D glyceraldehyde NAD (ALDD8x)
   D-Glyceraldehyde + H2O + NAD+ -> D-glycerate + 2 H+ + NADH  (cytosol)
   Genes: WP_000153502.1 or WP_000115931.1 or WP_000183978.1

26. 6-phospho-beta-glucosidase (BGLA1), EC 3.2.1.86
   6-Phospho-beta-D-glucosyl-(1,4)-D-glucose + H2O -> D-Glucose 6-phosphate + D-glucose  (cytosol)
   Genes: (WP_000643260.1 or WK3_RS08540 or WP_000078748.1 or WP_001296350.1 or WK3_RS04160) or (WP_001296350.1 or WK3_RS04160 or WK3_RS08540 or WP_000078748.1 or WP_000643260.1)

27. aldose 1-epimerase (glucose), reversible (GALM1r), EC 5.1.3.3
   beta D-glucose <-> D-glucose  (cytosol)
   Genes: (WP_001167545.1 or WK3_RS18340) or WK3_RS18325

28. Hexokinase (D-Glucose:ATP) (HEX1), EC 2.7.1.1, 2.7.1.2
   ATP + D-glucose -> ADP + D-Glucose 6-phosphate + H+  (cytosol)
   Genes: WP_000170355.1 or WK3_RS10730

29. Enolase (ENO), EC 4.2.1.11
   D-Glycerate 2-phosphate <-> H2O + Phosphoenolpyruvate  (cytosol)
   Genes: 1169389.3.2825_3.peg

30. Pyruvate Kinase (PYK), EC 2.7.1.40
   ADP + H+ + Phosphoenolpyruvate -> ATP + Pyruvate  (cytosol)
   Genes: 1169389.3.1741_36.peg or 1169389.3.1923_36.peg

31. L-Lactate Dehydrogenase (LDH_L), EC 1.1.1.27
   L-lactate + NAD+ <-> H+ + NADH + Pyruvate  (cytosol)
   Genes: WK3_RS04800 or WK3_RS04800

32. phosphoenolpyruvate synthase (PPS), EC 2.7.9.2
   ATP + H2O + Pyruvate -> AMP + 2 H+ + Phosphoenolpyruvate + phosphate  (cytosol)
   Genes: WK3_RS14155 or WP_000069403.1

33. fructose-1-phosphate kinase (FRUK), EC 2.7.1.56
   ATP + D-Fructose 1-phosphate -> ADP + D-Fructose 1,6-bisphosphate + H+  (cytosol)
   Genes: (unknown gene and (WK3_RS11700 or WP_000091263.1)) or (WP_000053415.1 or WK3_RS18335)

34. Glucose-1-phosphatase, irreversible (G1PPi)
   D-Glucose 1-phosphate + H2O -> D-glucose + phosphate  (cytosol)
   Genes: WP_001298594.1 or WK3_RS17205

35. glucose-1-phosphate adenylyltransferase (GLGC), EC 2.7.7.27
   ATP + D-Glucose 1-phosphate + H+ -> ADP alpha-D-glucoside(2-) + Diphosphate  (cytosol)
   Genes: (WK3_RS05750 or WP_000253971.1) and unknown gene

36. ATPD-glucose 6-phosphotransferase (HEXb), EC 2.7.1.1
   ATP + beta D-glucose -> ADP + beta-D-glucose 6-phosphate + H+  (cytosol)
   Genes: WK3_RS10730 or WP_000170355.1

37. 3-Phospho-D-erythronate hydro-lyase (PEHL)
   3-Phospho-D-erythronate <-> H2O + Phosphoenol-4-deoxy-3-tetrulosonate  (cytosol)
   Genes: WK3_RS11230 or WP_001255589.1

38. Phosphofructokinase (PFK_2), EC 2.7.1.11
   ATP + D-Tagatose 6-phosphate -> ADP + H+ + D-Tagatose 1,6-biphosphate  (cytosol)
   Genes: (unknown gene and (WP_000091263.1 or WK3_RS11700)) or WK3_RS03130 or WP_001260309.1 or (WP_000053415.1 or WK3_RS18335)